Transport, Outer Membrane Porin in an organism or community that the file does not name
Subsystem of SRR9274607.asm1 (Gibbons-Lab/2021_microbiome_course_data), a genome-scale metabolic model of an organism or community that the file does not name. It holds 84 reactions and 5 genes.
The model file names no subsystems; reactions are grouped by the subsystem or pathway that their identifiers have in BiGG, VMH, KEGG or MetaCyc, so a group may be only a fragment of its pathway.

1. 3AMP transport via diffusion (extracellular to periplasm)
   3 AMP [extracellular space] <=> 3 AMP [periplasm]

2. 3CMP transport via diffusion (extracellular to periplasm)
   3 CMP [extracellular space] <=> 3 CMP [periplasm]

3. 3GMP transport via diffusion (extracellular to periplasm)
   Guanosine 3 phosphate [extracellular space] <=> Guanosine 3 phosphate [periplasm]

4. 3UMP transport via diffusion (extracellular to periplasm)
   3 UMP [extracellular space] <=> 3 UMP [periplasm]

5. N-Acetyl-D-glucosamine transport via diffusion (extracellular to periplasm)
   N-Acetyl-D-glucosamine [extracellular space] <=> N-Acetyl-D-glucosamine [periplasm]

6. Adenine transport via diffusion (extracellular to periplasm)
   Adenine [extracellular space] <=> Adenine [periplasm]

7. D-alanyl-D-alanine (DalaDala) transport via diffusion (extracellular to periplasm)
   D-Alanyl-D-alanine [extracellular space] <=> D-Alanyl-D-alanine [periplasm]

8. L-alanine transport via diffusion (extracellular to periplasm)
   L-Alanine [extracellular space] <=> L-Alanine [periplasm]

9. GlcNAc-anhMurNAc transport via diffusion (extracellular to periplasm)
   N-Acetyl-D-glucosamine(anhydrous)N-Acetylmuramic acid [extracellular space] <=> N-Acetyl-D-glucosamine(anhydrous)N-Acetylmuramic acid [periplasm]

10. L-arginine transport via diffusion (extracellular to periplasm)
   L-Arginine [extracellular space] <=> L-Arginine [periplasm]

11. L-asparagine transport via diffusion (extracellular to periplasm)
   L-Asparagine [extracellular space] <=> L-Asparagine [periplasm]

12. Butyrate transport via diffusion (extracellular to periplasm)
   Butyrate (n-C4:0) [extracellular space] <=> Butyrate (n-C4:0) [periplasm]

13. Cadmium (Cd+2) transport via diffusion (extracellular to periplasm)
   Cadmium [extracellular space] <=> Cadmium [periplasm]

14. Choline transport via diffusion (extracellular to periplasm)
   Choline [extracellular space] <=> Choline [periplasm]

15. Cellobiose transport transport via diffusion extracellular to periplasm
   Cellobiose [extracellular space] <=> Cellobiose [periplasm]

16. Chloramphenicol transport via diffusion (extracellular to periplasm)
   Chloramphenicol [extracellular space] <=> Chloramphenicol [periplasm]

17. CO2 transport via diffusion (extracellular to periplasm)
   CO2 [extracellular space] <=> CO2 [periplasm]
   Genes: none (spontaneous)

18. L-carnitine transport via diffusion (extracellular to periplasm)
   L-Carnitine [extracellular space] <=> L-Carnitine [periplasm]

19. DAMP transport via diffusion (extracellular to periplasm)
   DAMP [extracellular space] <=> DAMP [periplasm]

20. Decanoate transport via diffusion (extracellular to periplasm)
   Decanoate (n-C10:0) [extracellular space] <=> Decanoate (n-C10:0) [periplasm]

21. DCMP transport via diffusion (extracellular to periplasm)
   DCMP [extracellular space] <=> DCMP [periplasm]

22. DGMP transport via diffusion (extracellular to periplasm)
   DGMP [extracellular space] <=> DGMP [periplasm]

23. DIMP transport via diffusion (extracellular to periplasm)
   DIMP C10H12N4O7P [extracellular space] <=> DIMP C10H12N4O7P [periplasm]

24. Doxorubicin transport via diffusion (extracellular to periplasm)
   Doxorubicin [extracellular space] <=> Doxorubicin [periplasm]

25. Deoxyribose transport via diffusion extracellular to periplasm
   Deoxyribose [extracellular space] <=> Deoxyribose [periplasm]

26. DTMP transport via diffusion (extracellular to periplasm)
   DTMP [extracellular space] <=> DTMP [periplasm]

27. DUMP transport via diffusion (extracellular to periplasm)
   DUMP [extracellular space] <=> DUMP [periplasm]

28. D-lactate transport via diffusion (extracellular to periplasm)
   D-Lactate [extracellular space] <=> D-Lactate [periplasm]

29. Iron (II) transport via diffusion (extracellular to periplasm)
   Fe2+ [extracellular space] <=> Fe2+ [periplasm]
   Genes: k141_1612_9

30. D-fructose transport via diffusion (extracellular to periplasm)
   D-Fructose [extracellular space] <=> D-Fructose [periplasm]

31. L-fucose transport via diffusion (extracellular to periplasm)
   L-Fucose [extracellular space] <=> L-Fucose [periplasm]

32. Fusidic acid transport via diffusion (extracellular to periplasm)
   Fusidic acid [extracellular space] <=> Fusidic acid [periplasm]

33. Beta D-galactose transport via diffusion (extracellular to periplasm)
   Beta D-Galactose [extracellular space] <=> Beta D-Galactose [periplasm]

34. D-galactarte transport via diffusion (extracellular to periplasm)
   D-Galactarate [extracellular space] <=> D-Galactarate [periplasm]

35. D-galacturonate transport via diffusion (extracellular to periplasm)
   D-Galacturonate [extracellular space] <=> D-Galacturonate [periplasm]

36. D-glucuronat transport via diffusion (extracellular to periplasm)
   D-Glucuronate [extracellular space] <=> D-Glucuronate [periplasm]

37. L-glutamine transport via diffusion (extracellular to periplasm)
   L-Glutamine [extracellular space] <=> L-Glutamine [periplasm]

38. L-glutamate transport via diffusion (extracellular to periplasm)
   L-Glutamate [extracellular space] <=> L-Glutamate [periplasm]

39. Glycine betaine transport via diffusion (extracellular to periplasm)
   Glycine betaine [extracellular space] <=> Glycine betaine [periplasm]

40. Glycerol-2-phosphate transport via diffusion (extracellular to periplasm)
   Glycerol 2-phosphate [extracellular space] <=> Glycerol 2-phosphate [periplasm]

41. Glycerol-3-phosphate transport via diffusion (extracellular to periplasm)
   Glycerol 3-phosphate [extracellular space] <=> Glycerol 3-phosphate [periplasm]

42. Glycolate transport via diffusion (extracellular to periplasm)
   Glycolate [extracellular space] <=> Glycolate [periplasm]

43. H2O transport via diffusion (extracellular to periplasm)
   H2O [extracellular space] <=> H2O [periplasm]
   Genes: none (spontaneous)

44. H2s transport via diffusion (extracellular to periplasm)
   Hydrogen sulfide [extracellular space] <=> Hydrogen sulfide [periplasm]

45. Hydrogen transport via diffusion (extracellular to periplasm)
   Hydrogen [extracellular space] <=> Hydrogen [periplasm]
   Genes: k141_614_58 and k141_614_60

46. L-histidine transport via diffusion (extracellular to periplasm)
   L-Histidine [extracellular space] <=> L-Histidine [periplasm]

47. Hexanoate transport via diffusion (extracellular to periplasm)
   Hexanoate (n-C6:0) [extracellular space] <=> Hexanoate (n-C6:0) [periplasm]

48. L-isoleucine transport via diffusion (extracellular to periplasm)
   L-Isoleucine [extracellular space] <=> L-Isoleucine [periplasm]

49. Indole transport via diffusion (extracellular to periplasm)
   Indole [extracellular space] <=> Indole [periplasm]

50. L-alanyl-D-glutamate transport via diffusion (extracellular to periplasm)
   L-alanine-D-glutamate [extracellular space] <=> L-alanine-D-glutamate [periplasm]

51. L-alanyl-L-glutamate transport via diffusion (extracellular to periplasm)
   L-alanine-L-glutamate [extracellular space] <=> L-alanine-L-glutamate [periplasm]

52. L-Lyxose transport via diffusion (extracellular to periplasm)
   L-Lyxose [extracellular space] <=> L-Lyxose [periplasm]

53. L-lactate transport via diffusion (extracellular to periplasm)
   L-Lactate [extracellular space] <=> L-Lactate [periplasm]

54. D-mannose transport via diffusion (extracellular to periplasm)
   D-Mannose [extracellular space] <=> D-Mannose [periplasm]

55. Methanol transport via diffusion (extracellular to periplasm)
   Methanol [extracellular space] <=> Methanol [periplasm]
   Genes: none (spontaneous)

56. L-methionine transport via diffusion (extracellular to periplasm)
   L-Methionine [extracellular space] <=> L-Methionine [periplasm]

57. Magnesium (Mg+2) transport via diffusion (extracellular to periplasm)
   Magnesium [extracellular space] <=> Magnesium [periplasm]
   Genes: k141_614_127

58. Ammonia transport via diffusion (extracellular to periplasm)
   Ammonium [extracellular space] <=> Ammonium [periplasm]
   Genes: none (spontaneous)

59. Nitrite transport via diffusion (extracellular to periplasm)
   Nitrite [extracellular space] <=> Nitrite [periplasm]

60. Nitrate transport via diffusion (extracellular to periplasm)
   Nitrate [extracellular space] <=> Nitrate [periplasm]

61. Oxygen transport via diffusion (extracellular to periplasm)
   O2 [extracellular space] <=> O2 [periplasm]
   Genes: none (spontaneous)

62. Octanoate transport via diffusion (extracellular to periplasm)
   Octanoate (n-C8:0) [extracellular space] <=> Octanoate (n-C8:0) [periplasm]

63. Phenethylacetaldehyde transport via diffusion (extracellular to periplasm)
   Phenylacetaldehyde [extracellular space] <=> Phenylacetaldehyde [periplasm]

64. Phenethylamine transport via diffusion (extracellular to periplasm)
   Phenethylamine [extracellular space] <=> Phenethylamine [periplasm]

65. L-Prolinylglycine transport via diffusion (extracellular to periplasm)
   L-Prolinylglycine [extracellular space] <=> L-Prolinylglycine [periplasm]

66. L-proline transport via diffusion (extracellular to periplasm)
   L-Proline [extracellular space] <=> L-Proline [periplasm]

67. Phospho-L-serine transport via diffusion (extracellular to periplasm)
   O-Phospho-L-serine [extracellular space] <=> O-Phospho-L-serine [periplasm]

68. Ribose 5-phosphate transport via diffusion (extracellular to periplasm)
   Alpha-D-Ribose 5-phosphate [extracellular space] <=> Alpha-D-Ribose 5-phosphate [periplasm]

69. L-rhamnose transport via diffusion (extracellular to periplasm)
   L-Rhamnose [extracellular space] <=> L-Rhamnose [periplasm]

70. Selenate transport via diffusion (extracellular to periplasm)
   Selenate [extracellular space] <=> Selenate [periplasm]

71. Selenite transport via diffusion (extracellular to periplasm)
   Selenite [extracellular space] <=> Selenite [periplasm]

72. Sulfite transport via diffusion (extracellular to periplasm)
   Sulfite [extracellular space] <=> Sulfite [periplasm]

73. Sulfate transport via diffusion (extracellular to periplasm)
   Sulfate [extracellular space] <=> Sulfate [periplasm]
   Genes: k141_588_42

74. Sucrose transport transport via diffusion (extracellular to periplasm)
   Sucrose [extracellular space] <=> Sucrose [periplasm]

75. Phospho-L-threonine transport via diffusion (extracellular to periplasm)
   L-Threonine O-3-phosphate [extracellular space] <=> L-Threonine O-3-phosphate [periplasm]

76. Trehalose transport via diffusion (extracellular to periplasm)
   Trehalose [extracellular space] <=> Trehalose [periplasm]

77. Thiosulfate transport via diffusion (extracellular to periplasm)
   Thiosulfate [extracellular space] <=> Thiosulfate [periplasm]

78. Tetracycline transport via diffusion (extracellular to periplasm)
   Tetracycline [extracellular space] <=> Tetracycline [periplasm]

79. UDPglucose transport via diffusion (extracellular to periplasm)
   UDPglucose [extracellular space] <=> UDPglucose [periplasm]

80. Uric acid transport
   Urate [extracellular space] <=> Urate [periplasm]

81. Uracil transport via diffusion (extracellular to periplasm)
   Uracil [extracellular space] <=> Uracil [periplasm]

82. L-valine transport via diffusion (extracellular to periplasm)
   L-Valine [extracellular space] <=> L-Valine [periplasm]

83. XMP transport via diffusion (extracellular to periplasm)
   Xanthosine 5'-phosphate [extracellular space] <=> Xanthosine 5'-phosphate [periplasm]

84. D-xylose transport via diffusion (extracellular to periplasm)
   D-Xylose [extracellular space] <=> D-Xylose [periplasm]

Genes: k141_1612_9, k141_614_58, k141_614_60, k141_614_127, k141_588_42